One subsystem of Generated by homology with MetaCyc database (JunGeng/Microbiota-D3), a genome-scale metabolic model of Mitsuokella multacida DSM 20544: 3 reactions and 3 genes.

reaction | equation | compartment | EC | gene rule | PMID
glyceraldehyde-3-phosphate dehydrogenase;NAD-dependent glyceraldehyde-3-phosphate dehydrogenase;NAD+-dependent glyceraldehyde-3-phosphate dehydrogenase;glyceraldehyde 3-phosphate dehydrogenase | D-glyceraldehyde 3-phosphate + NAD+ + phosphate <=> 3-phospho-D-glyceroyl-phosphate + NADH + H+ | system | 1.2.1.12 | gap | -
phosphoglycerate kinase;3-phosphoglycerate kinase | ATP + 3-phospho-D-glycerate <=> ADP + 3-phospho-D-glyceroyl-phosphate | system | 2.7.2.3 | MITSMUL_RS06415 | -
phosphohexose isomerase;phosphoglucose isomerase;glucose-6-phosphate isomerase;Glucose-6-phosphate isomerase;glucose 6-phosphate isomerase | D-glucose-6-phosphate <=> beta-D-fructofuranose 6-phosphate | system | 5.3.1.9 | MITSMUL_RS04510 | -

Genes: gap, MITSMUL_RS06415, MITSMUL_RS04510

Subsystem: sucrose biosynthesis I (from photosynthesis)